Reactions with no subsystem in Edwardsiella ictaluri (strain 93-146) (part 4 of 6)
Subsystem of Path2Models BMID000000140238, a genome-scale metabolic model of Edwardsiella ictaluri (strain 93-146). It holds 847 reactions and 537 genes.

- H(+) + S-adenosyl-L-homocysteine + cobalt-precorrin-7 ⇌ S-adenosyl-L-methionine + cobalt-precorrin-6B in the intracellular. MNXR17541_i (EC 2.1.1.-), encoded by MetaCyc_GCMY_2168_MONOMER.
- H(+) + cobalt-precorrin-6A + NADPH ⇌ cobalt-precorrin-6B + NADP(+) in the intracellular. MNXR1262_i, encoded by MetaCyc_GCMY_2163_MONOMER.
- H(+) + a cis,cis-delta11,23-3-oxo-C42:2-[acp] + NADPH ⇌ a cis,cis-delta11,23-3-hydroxyC42:2-[acp] + NADP(+) in the intracellular. MNXR64075_i (EC 1.1.1.100), encoded by MetaCyc_GCMY_2688_MONOMER.
- H(+) + NADPH + a 3-oxo-dodecanoyl-[acp] ⇌ a (R)-3-hydroxydodecanoyl-[acp] + NADP(+) in the intracellular. MNXR23874_i (EC 1.1.1.100), encoded by MetaCyc_GCMY_2688_MONOMER.
- H2O + a trans dodec-2-enoyl-[acp] ⇌ a (R)-3-hydroxydodecanoyl-[acp] in the intracellular. MNXR23875_i (EC 4.2.1.59), no gene assigned.
- H(+) + a cis,cis-delta5,17-3-oxo-C36:2-[acp] + NADPH ⇌ a cis,cis-delta5,17-3-hydroxyC36:2[acp] + NADP(+) in the intracellular. MNXR64058_i (EC 1.1.1.100), encoded by MetaCyc_GCMY_2688_MONOMER.
- H(+) + a cis,cis-delta17,35-3-oxo-C54:2-[acp] + NADPH ⇌ a cis,cis-delta17,35-3-hydroxyC54:2-[acp] + NADP(+) in the intracellular. MNXR64025_i (EC 1.1.1.100), encoded by MetaCyc_GCMY_2688_MONOMER.
- H(+) + NADPH + a 3-oxo-decanoyl-[acp] ⇌ NADP(+) + an (R)-3-hydroxydecanoyl-[acp] in the intracellular. MNXR23871_i (EC 1.1.1.100), encoded by MetaCyc_GCMY_2688_MONOMER.
- H2O + a trans-Δ2-decenoyl-[acp] ⇌ an (R)-3-hydroxydecanoyl-[acp] in the intracellular. MNXR20342_i (EC 4.2.1.59), no gene assigned.
- H(+) + a cis,cis-delta9,21-3-oxo-C40:2-[acp] + NADPH ⇌ a cis,cis-delta9,21-3-hydroxyC40:2-[acp] + NADP(+) in the intracellular. MNXR64037_i (EC 1.1.1.100), encoded by MetaCyc_GCMY_2688_MONOMER.
- H(+) + NADPH + a 3-oxo-octanoyl-[acp] ⇌ a (R)-3-hydroxyoctanoyl-[acp] + NADP(+) in the intracellular. MNXR23868_i (EC 1.1.1.100), encoded by MetaCyc_GCMY_2688_MONOMER.
- H2O + a trans oct-2-enoyl-[acp] ⇌ a (R)-3-hydroxyoctanoyl-[acp] in the intracellular. MNXR20007_i (EC 4.2.1.59), no gene assigned.
- (4S)-4-hydroxy-2,3,4,5-tetrahydro-(2S)-dipicolinate + NADPH + H(+) ⇌ (S)-2,3,4,5-tetrahydrodipicolinate(2-) + NADP(+) + H2O in the intracellular. RXN-14014, encoded by MetaCyc_GCMY_682_MONOMER.
- NADPH + a 3-oxo-behenoyl-[acp] ⇌ NADP(+) + a (R)-3-hydroxybehenoyl-[acp] in the intracellular. MNXR24442_i (EC 1.1.1.100), encoded by MetaCyc_GCMY_2688_MONOMER.
- H2O + a trans-docos-2-enoyl-[acp] ⇌ a (R)-3-hydroxybehenoyl-[acp] in the intracellular. MNXR24505_i (EC 4.2.1.-), no gene assigned.
- H(+) + a cis,cis-delta13,31-3-oxo-C50:2-[acp] + NADPH ⇌ a cis,cis-delta13,31-3-hydroxy C50:2-[acp] + NADP(+) in the intracellular. MNXR64011_i (EC 1.1.1.100), encoded by MetaCyc_GCMY_2688_MONOMER.
- H(+) + NADPH + a 3-oxo-myristoyl-[acp] ⇌ NADP(+) + an (3R)-3-hydroxymyristoyl-[acp] in the intracellular. MNXR23878_i (EC 1.1.1.100), encoded by MetaCyc_GCMY_2688_MONOMER.
- H(+) + UDP-2,3-bis(3-hydroxytetradecanoyl)-D-glucosamine(2-) + holo-[acyl-carrier protein] ⇌ UDP-3-O-[(3R)-3-hydroxytetradecanoyl]-D-glucosamine(1-) + an (3R)-3-hydroxymyristoyl-[acp] in the intracellular. MNXR38093_i (EC 2.3.1.191), encoded by MetaCyc_GCMY_839_MONOMER.
- H2O + a trans tetradec-2-enoyl-[acp] ⇌ an (3R)-3-hydroxymyristoyl-[acp] in the intracellular. MNXR23879_i (EC 4.2.1.59), no gene assigned.
- H(+) + a cis-delta7-3-oxo-C26:1-[acp] + NADPH ⇌ a cis-delta7-3-hydroxyC26:1-[acp] + NADP(+) in the intracellular. MNXR64052_i (EC 1.1.1.100), encoded by MetaCyc_GCMY_2688_MONOMER.
- H(+) + a cis,cis-delta9,27-3-oxo-C46:2-[acp] + NADPH ⇌ a cis,cis-delta9,27-3-hydroxyC46:2-[acp] + NADP(+) in the intracellular. MNXR64073_i (EC 1.1.1.100), encoded by MetaCyc_GCMY_2688_MONOMER.
- H(+) + a cis,cis-delta15,27-3-oxo-C46:2-[acp] + NADPH ⇌ a cis,cis-delta15,27-3-hydroxyC46:2-[acp] + NADP(+) in the intracellular. MNXR64065_i (EC 1.1.1.100), encoded by MetaCyc_GCMY_2688_MONOMER.
- H(+) + a cis,cis-delta19,37-3-oxo-C56:2-[acp] + NADPH ⇌ a cis,cis-delta19,37-3-hydroxy-C56:2-[acp] + NADP(+) in the intracellular. MNXR64059_i (EC 1.1.1.100), encoded by MetaCyc_GCMY_2688_MONOMER.
- H(+) + a cis-delta15-3-oxo-C34:1-[acp] + NADPH ⇌ a cis-delta15-3-hydroxyC34:1-[acp] + NADP(+) in the intracellular. MNXR64051_i (EC 1.1.1.100), encoded by MetaCyc_GCMY_2688_MONOMER.
- H(+) + a cis-delta13-3-oxo-C32:1-[acp] + NADPH ⇌ a cis-delta13-3-hydroxyC32:1-[acp] + NADP(+) in the intracellular. MNXR64039_i (EC 1.1.1.100), encoded by MetaCyc_GCMY_2688_MONOMER.
- H(+) + NADPH + succinyl-CoA ⇌ CoA + 4-oxobutanoate + NADP(+) in the intracellular. MNXR63636_i (EC 1.2.1.76), encoded by MetaCyc_GCMY_661_MONOMER.
- H(+) + a 3-oxo-petroslinoyl-[acp] + NADPH ⇌ a (R)-3-hydroxypetroselinoyl-[acp] + NADP(+) in the intracellular. MNXR23888_i (EC 1.1.1.100), encoded by MetaCyc_GCMY_2688_MONOMER.
- a petrosel-2-enoyl-[acp] + H2O ⇌ a (R)-3-hydroxypetroselinoyl-[acp] in the intracellular. MNXR23889_i (EC 4.2.1.-), no gene assigned.
- H(+) + a 3-oxo-glutaryl-[acp] methyl ester + NADPH ⇌ a 3R-hydroxyglutaryl-[acp] methyl ester + NADP(+) in the intracellular. MNXR21506_i (EC 1.1.1.100), encoded by MetaCyc_GCMY_2688_MONOMER.
- a 3R-hydroxyglutaryl-[acp] methyl ester ⇌ an enoylglutaryl-[acp] methyl ester + H2O in the intracellular. MNXR21507_i (EC 4.2.1.59), no gene assigned.
- H(+) + an enoylglutaryl-[acp] methyl ester + NADPH ⇌ a glutaryl-[acp] methyl ester + NADP(+) in the intracellular. MNXR21508_i (EC 1.3.1.10), no gene assigned.
- a 3-oxo-pimelyl-[acp] methyl ester + CO(2) + holo-[acyl-carrier protein] ⇌ a glutaryl-[acp] methyl ester + a malonyl-[acp] in the intracellular. MNXR37413_i (EC 2.3.1.41), no gene assigned.
- a 3-oxo-glutaryl-[acp] methyl ester + CoA + CO(2) ⇌ a malonyl-[acp] + malonyl-CoA methyl ester in the intracellular. MNXR62388_i (EC 2.3.1.180), no gene assigned.
- S-adenosyl-L-homocysteine + malonyl-CoA methyl ester ⇌ S-adenosyl-L-methionine + malonyl-CoA in the intracellular. MNXR62389_i (EC 2.1.1.197), no gene assigned.
- H(+) + ADP + phosphate + malonyl-CoA ⇌ acetyl-CoA(4-) + ATP + bicarbonate in the intracellular. MNXR61852_i (EC 6.4.1.2), encoded by MetaCyc_GCMY_846_MONOMER or MetaCyc_GCMY_3471_MONOMER or MetaCyc_GCMY_3472_MONOMER.
- 2 H(+) + carbamoyl phosphate(2-) + 2 ADP + phosphate ⇌ NH4(+) + 2 ATP + bicarbonate in the intracellular. R07641 (EC 6.3.4.16, 6.3.5.5), encoded by MetaCyc_GCMY_684_MONOMER or MetaCyc_GCMY_685_MONOMER. KEGG R07641.
- H(+) + NH4(+) ⇌ NH4(+) in the intracellular. MNXR24226_i, no gene assigned.
- 4 H(+) + H2O + 4 porphobilinogen(1-) ⇌ 4 H(+) + 4 NH4(+) + hydroxymethylbilane in the intracellular. MNXR37222_i (EC 2.5.1.61), encoded by MetaCyc_GCMY_107_MONOMER.
- H2O + uroporphyrinogen III(8-) ⇌ hydroxymethylbilane in the intracellular. MNXR32575_i (EC 4.2.1.75), encoded by MetaCyc_GCMY_106_MONOMER.
- H(+) + diphosphate(3-) + N-acetylmuramoyl-L-alanyl-D-isoglutaminyl-N-(β-D-asparaginyl)-L-lysyl-D-alanyl-D-alanine-diphosphoundecaprenyl-N-acetylglucosamine + AMP ⇌ N-acetylmuramoyl-L-alanyl-D-isoglutaminyl-N-(β-D-asparatyl)-L-lysyl-D-alanyl-D-alanine-diphosphoundecaprenyl-N-acetylglucosamine + NH4(+) + ATP in the intracellular. MNXR21397_i (EC 6.3.1.-), encoded by MetaCyc_GCMY_3876_MONOMER.
- pyrazinecarboxamide + H2O ⇌ pyrazine-2-carboxylate + NH4(+) in the intracellular. MNXR57681_i (EC 3.5.1.-, 3.5.1.19), encoded by MetaCyc_GCMY_1627_MONOMER.
- 7 H(+) + nitrite + 6 a reduced cytochrome c552 ⇌ 6 an oxidized cytochrome c552 + NH4(+) + 2 H2O in the intracellular. MNXR24220_i (EC 1.7.2.2), encoded by MetaCyc_GCMY_3129_MONOMER or MetaCyc_GCMY_3130_MONOMER.
- AH2 + hydroxylamine ⇌ NH4(+) + H2O + an oxidized electron acceptor in the intracellular. ammonia:acceptor oxidoreductase (EC 1.7.99.1), encoded by MetaCyc_GCMY_2477_MONOMER. KEGG R00284.
- H(+) + formate + an oxidized electron acceptor ⇌ CO(2) + AH2 in the intracellular. formate:acceptor oxidoreductase (EC 1.1.99.33), encoded by MetaCyc_GCMY_3250_MONOMER or MetaCyc_GCMY_3251_MONOMER or MetaCyc_GCMY_3688_MONOMER or MetaCyc_GCMY_3689_MONOMER. KEGG R09481.
- AH2 + poly(sulfide) macromolecule ⇌ poly(sulfide) macromolecule + hydrogen sulfide + an oxidized electron acceptor in the intracellular. MNXR63485_i (EC 1.97.1.3), encoded by MetaCyc_GCMY_3132_MONOMER.
- H(+) + poly(sulfide) macromolecule ⇌ elemental sulfur + hydrogen sulfide in the intracellular. MNXR37787_i, no gene assigned.
- elemental sulfur + glutathione ⇌ S-sulfanylglutathionate(1-) in the intracellular. MNXR24790_i, no gene assigned.
- 2 H(+) + 2 S-sulfanylglutathionate(1-) ⇌ bisorganyltrisulfane + hydrogen sulfide in the intracellular. MNXR37333_i, no gene assigned.
- H(+) + thioredoxin disulfide + HSO(3)(-) + hydrogen sulfide ⇌ thioredoxin + trioxidosulfanidosulfate(1-) in the intracellular. MNXR63944_i (EC 2.8.1.-), encoded by MetaCyc_GCMY_2660_MONOMER.
- thioredoxin + L-methionine (R)-S-oxide zwitterion ⇌ thioredoxin disulfide + H2O + L-methionine zwitterion in the intracellular. L-methionine:thioredoxin-disulfide S-oxidoreductase [L-methionine (R)-S-oxide-forming] (EC 1.8.4.14), encoded by MetaCyc_GCMY_435_MONOMER or MetaCyc_GCMY_1625_MONOMER. KEGG R07608.
- H2O + a protein with N-terminal methionine ⇌ L-methionine zwitterion + a peptide in the intracellular. MNXR61744_i (EC 3.4.11.18), encoded by MetaCyc_GCMY_827_MONOMER.
- 5'-deoxy-5'-fluoroadenosine + L-methionine zwitterion ⇌ S-adenosyl-L-methionine + fluoride in the intracellular. S-adenosyl-L-methionine:fluoride adenosyltransferase (EC 2.5.1.63), no gene assigned. KEGG R09637.
- S-adenosyl-L-homocysteine + a methylated methyl acceptor ⇌ S-adenosyl-L-methionine + a demethylated methyl acceptor in the intracellular. MNXR49698_i (EC 2.1.1.-), no gene assigned.
- H(+) + S-adenosyl-L-homocysteine + ubiquinol-8 ⇌ S-adenosyl-L-methionine + 3-demethylubiquinol-8 in the intracellular. MNXR1632_i (EC 2.1.1.64), encoded by MetaCyc_GCMY_2607_MONOMER.
- H(+) + 5'-S-methyl-5'-thioadenosine + N-(3-oxododecanoyl)homoserine lactone + holo-[acyl-carrier protein] ⇌ S-adenosyl-L-methionine + a 3-oxo-dodecanoyl-[acp] in the intracellular. MNXR62128_i (EC 2.3.1.184), encoded by MetaCyc_GCMY_2856_MONOMER.
- H(+) + 5'-S-methyl-5'-thioadenosine + an acyl-homoserine lactone + holo-[acyl-carrier protein] ⇌ S-adenosyl-L-methionine + acyl-[acyl-carrier protein] in the intracellular. MNXR61507_i (EC 2.3.1.184), encoded by MetaCyc_GCMY_2856_MONOMER.
- H(+) + 5'-S-methyl-5'-thioadenosine + N-butyryl-L-homoserine lactone + holo-[acyl-carrier protein] ⇌ S-adenosyl-L-methionine + a butyryl-[acp] in the intracellular. MNXR62129_i (EC 2.3.1.184), no gene assigned.
- H(+) + 5'-S-methyl-5'-thioadenosine + AAI + holo-[acyl-carrier protein] ⇌ S-adenosyl-L-methionine + a 3-oxo-octanoyl-[acp] in the intracellular. MNXR62126_i (EC 2.3.1.184), no gene assigned.
- H(+) + S-adenosyl-L-homocysteine + a phospholipid cyclopropane fatty acid ⇌ a phospholipid olefinic fatty acid + S-adenosyl-L-methionine in the intracellular. S-Adenosyl-L-methionine:unsaturated-phospholipid methyltransferase (cyclizing) (EC 2.1.1.79), encoded by MetaCyc_GCMY_1843_MONOMER or MetaCyc_GCMY_3369_MONOMER. KEGG R03411.
- H(+) + 2 S-adenosyl-L-homocysteine + precorrin-2(7-) ⇌ 2 S-adenosyl-L-methionine + uroporphyrinogen III(8-) in the intracellular. MNXR5286_i (EC 2.1.1.107), encoded by MetaCyc_GCMY_105_MONOMER.
- H(+) + S-adenosyl-L-homocysteine + a tRNA containing 5-methyluridine54 ⇌ S-adenosyl-L-methionine + a tRNA uridine54 in the intracellular. MNXR64212_i (EC 2.1.1.35), encoded by MetaCyc_GCMY_3811_MONOMER.
- H(+) + S-adenosyl-L-homocysteine + a protein L-β-isoaspartate α-methyl ester ⇌ S-adenosyl-L-methionine + a [protein]-L-β-isoaspartate in the intracellular. MNXR19361_i (EC 2.1.1.77), encoded by MetaCyc_GCMY_3226_MONOMER.
- H(+) + S-adenosyl-L-homocysteine + a [protein]-N5-methyl-L-glutamine ⇌ S-adenosyl-L-methionine + a [protein]-L-glutamine in the intracellular. MNXR24116_i, encoded by MetaCyc_GCMY_1548_MONOMER.
- 2 H(+) + S-adenosyl-L-homocysteine + cobalt-precorrin-6A ⇌ S-adenosyl-L-methionine + cobalt-precorrin-5B in the intracellular. MNXR9218_i (EC 2.1.1.195), encoded by MetaCyc_GCMY_2169_MONOMER.
- H2O + cobalt-precorrin-5A ⇌ H(+) + cobalt-precorrin-5B + acetaldehyde in the intracellular. MNXR9226_i (EC 3.7.1.12), encoded by MetaCyc_GCMY_2165_MONOMER.
- 2 H2O + acetaldehyde ⇌ hydrogen peroxide + ethanol in the intracellular. MNXR1047_i (EC 1.11.1.6), encoded by MetaCyc_GCMY_961_MONOMER.
- ethanol + phosphate ⇌ ethyl phosphate(2-) + H2O in the intracellular. MNXR23435_i (EC 3.1.3.1), encoded by MetaCyc_GCMY_3237_MONOMER.
- 2-amino-3-hydroxybutanoic acid ⇌ glycine + acetaldehyde in the intracellular. MNXR63891_i (EC 4.1.2.5), encoded by MetaCyc_GCMY_3163_MONOMER.
- 4-fluoro-L-threonine zwitterion + acetaldehyde ⇌ L-threonine zwitterion + fluoroacetaldehyde in the intracellular. fluoroacetaldehyde:L-threonine aldehydetransferase (EC 2.2.1.8), no gene assigned. KEGG R07247.
- H2O + 4-hydroxy-2-nonenal-[Cys-Gly] conjugate ⇌ glycine + 4-hydroxy-2-nonenal-[L-Cys] conjugate in the intracellular. MNXR63160_i (EC 3.4.11.2), encoded by MetaCyc_GCMY_1345_MONOMER.
- S-alkyl-L-cysteine + glycine ⇌ a [Cys-Gly]-S-conjugate + H2O in the intracellular. MNXR36124_i (EC 3.4.11.2), encoded by MetaCyc_GCMY_1345_MONOMER.
- S-adenosyl-L-homocysteine + cobalt-precorrin-5A ⇌ S-adenosyl-L-methionine + cobalt-precorrin-4 in the intracellular. MNXR37817_i (EC 2.1.1.133), encoded by MetaCyc_GCMY_2166_MONOMER.
- H(+) + S-adenosyl-L-methionine + cobalt-precorrin-3 ⇌ S-adenosyl-L-homocysteine + cobalt-precorrin-4 in the intracellular. MNXR37816_i (EC 2.1.1.131), encoded by MetaCyc_GCMY_2164_MONOMER.
- H(+) + S-adenosyl-L-homocysteine + N1-methylguanine9 in tRNA ⇌ guanine9 in tRNA + S-adenosyl-L-methionine in the intracellular. MNXR57541_i (EC 2.1.1.221), encoded by MetaCyc_GCMY_3196_MONOMER.
- H(+) + S-adenosyl-L-homocysteine + N1-methylguanine37 in tRNA ⇌ guanine37 in tRNA + S-adenosyl-L-methionine in the intracellular. MNXR57540_i (EC 2.1.1.228), encoded by MetaCyc_GCMY_3196_MONOMER.
- 2 H(+) + precorrin-4(8-) + S-adenosyl-L-homocysteine ⇌ S-adenosyl-L-methionine + precorrin-3B in the intracellular. MNXR36765_i (EC 2.1.1.131), encoded by MetaCyc_GCMY_2164_MONOMER.
- S-adenosyl-L-methionine + peptidyl-glutamate ⇌ a protein-L-glutamate--O5-methyl-ester + S-adenosyl-L-homocysteine in the intracellular. MNXR61903_i (EC 2.1.1.80), encoded by MetaCyc_GCMY_1446_MONOMER.
- H(+) + S-adenosyl-L-homocysteine + cobalt-precorrin-3 ⇌ S-adenosyl-L-methionine + cobalt-precorrin-2 in the intracellular. MNXR37815_i (EC 2.1.1.151), encoded by MetaCyc_GCMY_2161_MONOMER.
- 4 H(+) + cobalt-precorrin-2 ⇌ precorrin-2(7-) + Co(2+) in the intracellular. MNXR63613_i (EC 4.99.1.3), encoded by MetaCyc_GCMY_2162_MONOMER.
- 2 H(+) + NADH(2-) + sirohydrochlorin ⇌ H(+) + precorrin-2(7-) + NAD(+) in the intracellular. MNXR61936_i (EC 1.3.1.76), encoded by MetaCyc_GCMY_3592_MONOMER.
- H2O + fatty aldehyde + NAD(+) ⇌ 2 H(+) + NADH(2-) + a straight chain 2,3,4-saturated fatty acid in the intracellular. MNXR64148_i (EC 1.2.1.-), no gene assigned.
- diphosphate(3-) + AMP + a straight chain 2,3,4-saturated fatty acyl CoA ⇌ CoA + ATP + a straight chain 2,3,4-saturated fatty acid in the intracellular. MNXR64149_i (EC 6.2.1.-), encoded by MetaCyc_GCMY_1602_MONOMER.
- NADH(2-) + Ox-Hybrid-Cluster-Proteins ⇌ Red-Hybrid-Cluster-Proteins + NAD(+) in the intracellular. MNXR24159_i (EC 1.-.-.-), encoded by MetaCyc_GCMY_2478_MONOMER.
- H(+) + NADH(2-) + an oxidized electron acceptor ⇌ AH2 + NAD(+) in the intracellular. NADH:acceptor oxidoreductase (EC 1.6.99.3, 1.6.99.5), encoded by MetaCyc_GCMY_2643_MONOMER or MetaCyc_GCMY_2647_MONOMER or MetaCyc_GCMY_2655_MONOMER or MetaCyc_GCMY_2313_MONOMER or MetaCyc_GCMY_2644_MONOMER or MetaCyc_GCMY_2645_MONOMER or MetaCyc_GCMY_2646_MONOMER or MetaCyc_GCMY_2648_MONOMER or MetaCyc_GCMY_2649_MONOMER or MetaCyc_GCMY_2650_MONOMER or MetaCyc_GCMY_2651_MONOMER or MetaCyc_GCMY_2654_MONOMER. KEGG R00281.
- H(+) + AH2 + N-methylmyosmine ⇌ (S)-nicotine + an oxidized electron acceptor in the intracellular. MNXR62777_i (EC 1.3.99.-), no gene assigned.
- H2O + an oxidized electron acceptor + 4-oxo-4-(pyridin-3-yl)butanoate ⇌ AH2 + 4-(6-hydroxypyridin-3-yl)-4-oxobutanoate in the intracellular. MNXR62780_i, no gene assigned.
- pyruvate + AH2 ⇌ (S)-lactate + an oxidized electron acceptor in the intracellular. MNXR62000_i, no gene assigned.
- pyruvate + AH2 ⇌ (R)-lactate + an oxidized electron acceptor in the intracellular. (R)-2-hydroxy-acid:acceptor 2-oxidoreductase (EC 1.1.99.6), encoded by MetaCyc_GCMY_1917_MONOMER. KEGG R00297.
- 2 H(+) + 2 a reduced cytochrome c-553 + pyruvate ⇌ 2 an oxidized cytochrome c-553 + (R)-lactate in the intracellular. MNXR61446_i (EC 1.1.2.5), encoded by MetaCyc_GCMY_1134_MONOMER.
- pyruvate + an electron-transfer-related quinol ⇌ an electron-transfer-related quinone + (R)-lactate in the intracellular. MNXR49244_i (EC 1.1.5.-), encoded by MetaCyc_GCMY_1134_MONOMER.
- H(+) + an electron-transfer-related quinone + formate ⇌ CO(2) + an electron-transfer-related quinol in the intracellular. MNXR62335_i (EC 1.1.5.6), encoded by MetaCyc_GCMY_3691_MONOMER.
- glycerone phosphate + an electron-transfer-related quinol ⇌ an electron-transfer-related quinone + sn-glycerol 3-phosphate(2-) in the intracellular. MNXR49865_i (EC 1.1.5.3), encoded by MetaCyc_GCMY_3435_MONOMER or MetaCyc_GCMY_3436_MONOMER or MetaCyc_GCMY_3437_MONOMER or MetaCyc_GCMY_3654_MONOMER.
- sn-glycerol 1-phosphate(2-) + a diacylglycerol prolipoprotein ⇌ a prolipoprotein + sn-glycerol 3-phosphate(2-) in the intracellular. MNXR63856_i, encoded by MetaCyc_GCMY_794_MONOMER.
- a prolipoprotein + H2O ⇌ a cleaved lipoprotein signal peptide + lipoprotein in the intracellular. MNXR61799_i (EC 3.4.23.36), encoded by MetaCyc_GCMY_675_MONOMER.
- Ubiquinone-8 + sn-glycerol 3-phosphate(2-) ⇌ ubiquinol-8 + glycerone phosphate in the intracellular. MNXR55516_i (EC 1.1.5.3, 1.1.99.5), encoded by MetaCyc_GCMY_3435_MONOMER or MetaCyc_GCMY_3436_MONOMER or MetaCyc_GCMY_3437_MONOMER or MetaCyc_GCMY_3654_MONOMER.
- pyruvate + glycerone phosphate ⇌ glycerone + phosphoenolpyruvate in the intracellular. Phosphoenolpyruvate:glycerone phosphotransferase (EC 2.7.1.121), encoded by MetaCyc_GCMY_1214_MONOMER. KEGG R01012.
- CO(2) + phosphoenolpyruvate + IDP ⇌ ITP(3-) + oxaloacetate in the intracellular. MNXR62608_i (EC 4.1.1.32), encoded by MetaCyc_GCMY_3618_MONOMER or MetaCyc_GCMY_3826_MONOMER.
- a quinone + (S)-malate ⇌ a quinol + oxaloacetate in the intracellular. MNXR37177_i (EC 1.1.5.4), encoded by MetaCyc_GCMY_445_MONOMER or MetaCyc_GCMY_1265_MONOMER.
- H2O + N-acetyl-alpha-D-mannosamine + phosphoenolpyruvate ⇌ phosphate + N-acetylneuraminate in the intracellular. MNXR62044_i (EC 2.5.1.56), encoded by MetaCyc_GCMY_1300_MONOMER.
- pyruvate + N-acetyl-alpha-D-mannosamine ⇌ N-acetylneuraminate in the intracellular. MNXR61854_i (EC 4.1.3.3), no gene assigned.
- H(+) + diphosphate(3-) + CMP-N-acetyl-beta-neuraminate ⇌ CTP(3-) + N-acetylneuraminate in the intracellular. MNXR63849_i (EC 2.7.7.43), encoded by MetaCyc_GCMY_1301_MONOMER.
- 2 H2O + CTP(3-) ⇌ H(+) + 2 H(+) + CMP + 2 phosphate in the intracellular. MNXR9881_i (EC 3.6.1.5), no gene assigned.
- diphosphate(3-) + CMP-N-acyl-beta-neuraminate ⇌ N-acylneuraminate + CTP(3-) in the intracellular. CTP:N-acylneuraminate cytidylyltransferase (EC 2.7.7.43), encoded by MetaCyc_GCMY_1301_MONOMER. KEGG R02599.
- H2O + dCTP(3-) + an oxidized flavodoxin ⇌ a reduced flavodoxin + CTP(3-) in the intracellular. MNXR24363_i, no gene assigned.
- pyruvate + 3'-phospho-L-histidine ⇌ a [protein]-L-histidine + phosphoenolpyruvate in the intracellular. MNXR61613_i (EC 2.7.3.9), encoded by MetaCyc_GCMY_1228_MONOMER.
- hexadecanedioyl-CoA: C37H60N7O19P3S + sn-glycerol 3-phosphate(2-) ⇌ CoA + 1-C16:0-DCA-2-LPA: C19H35O9P in the intracellular. RXN-13805, encoded by MetaCyc_GCMY_224_MONOMER or MetaCyc_GCMY_525_MONOMER.
- H(+) + pyruvate + a [pyruvate dehydrogenase E2 protein] N6-lipoyl-L-lysine ⇌ CO(2) + a [pyruvate dehydrogenase E2 protein] N6-S-acetyldihydrolipoyl-L-lysine in the intracellular. MNXR24112_i (EC 1.2.4.1), encoded by MetaCyc_GCMY_752_MONOMER.
- Thiamine diphosphate + a [pyruvate dehydrogenase E2 protein] N6-S-acetyldihydrolipoyl-L-lysine ⇌ a [pyruvate dehydrogenase E2 protein] N6-lipoyl-L-lysine + 2-Hydroxyethyl-ThPP in the intracellular. MNXR62612_i, encoded by MetaCyc_GCMY_752_MONOMER.
- pyruvate + 2-Hydroxyethyl-ThPP ⇌ H(+) + 2-acetyllactate + Thiamine diphosphate in the intracellular. 2-Acetolactate pyruvate-lyase (carboxylating) (EC 2.2.1.6), encoded by NT01EI_0077 or NT01EI_0078 or NT01EI_0723 or NT01EI_0724. KEGG R03050, R04672.
- H(+) + AMP + Thiamine diphosphate ⇌ ATP + thiamine(1+) in the intracellular. MNXR57101_i (EC 2.7.6.2), no gene assigned.
- H(+) + thiamine(1+) monophosphate(2-) + ADP ⇌ ATP + thiamine(1+) in the intracellular. MNXR5103_i (EC 2.7.1.89), no gene assigned.
- H2O + thiamine(1+) monophosphate(2-) ⇌ thiamine(1+) + phosphate in the intracellular. MNXR5047_i (EC 3.1.3.2), encoded by MetaCyc_GCMY_3809_MONOMER.
- H(+) + 1,4-dihydroxy-2-naphthoate + all-trans-Octaprenyl diphosphate ⇌ diphosphate(3-) + CO(2) + 2-demethylmenaquinol-8 in the intracellular. MNXR55224_i (EC 2.5.1.74), encoded by MetaCyc_GCMY_3771_MONOMER.
- H(+) + a reduced hydrogenase 3 + CO(2) ⇌ an oxidized hydrogenase 3 + formate in the intracellular. MNXR22038_i, encoded by MetaCyc_GCMY_3251_MONOMER or MetaCyc_GCMY_3688_MONOMER or MetaCyc_GCMY_3689_MONOMER.
- 2 H(+) + a reduced hydrogenase 3 ⇌ an oxidized hydrogenase 3 + H2 in the intracellular. MNXR62576_i, encoded by MetaCyc_GCMY_2633_MONOMER or MetaCyc_GCMY_2634_MONOMER or MetaCyc_GCMY_2635_MONOMER or MetaCyc_GCMY_2636_MONOMER or MetaCyc_GCMY_3378_MONOMER or MetaCyc_GCMY_3379_MONOMER.
- H2O + GTP ⇌ H(+) + formate + 7,8-dihydroneopterin 3'-triphosphate(4-) in the intracellular. GTP 7,8-8,9-dihydrolase (EC 3.5.4.16), encoded by MetaCyc_GCMY_1261_MONOMER. KEGG R00424.
- H2O + formyl-L-methionyl peptide ⇌ H(+) + formate + methionyl peptide in the intracellular. Formyl-L-methionyl peptide amidohydrolase (EC 3.5.1.88), encoded by MetaCyc_GCMY_3535_MONOMER. KEGG R05635.
- 2-Hydroxymuconate semialdehyde + CO(2) ⇌ H(+) + H(+) + 2-hydroxy-5-carboxymuconate-6-semialdehyde in the intracellular. MNXR62231_i, no gene assigned.
- H(+) + 2-hydroxy-5-carboxymuconate-6-semialdehyde ⇌ 3,4-dihydroxybenzoate + dioxygen in the intracellular. MNXR21085_i, no gene assigned.
- 2 Fe(2+) + 2 dioxygen ⇌ 2 Fe(3+) + 2 superoxide in the intracellular. MNXR22215_i, no gene assigned.
- H(+) + Fe(2+) + hydrogen peroxide ⇌ Fe(3+) + H2O + hydroxyl in the intracellular. MNXR62621_i, no gene assigned.
- H(+) + 8-oxo-dGTP ⇌ dGTP(3-) + hydroxyl in the intracellular. MNXR62372_i, no gene assigned.
- H(+) + 8-oxo-GTP ⇌ GTP + hydroxyl in the intracellular. MNXR62371_i, no gene assigned.
- 2 H(+) + 2 superoxide ⇌ hydrogen peroxide + dioxygen in the intracellular. superoxide:superoxide oxidoreductase (EC 1.15.1.1), encoded by MetaCyc_GCMY_251_MONOMER or MetaCyc_GCMY_2088_MONOMER. KEGG R00275.
- 2 H2O + 4 ferricytochrome c ⇌ 4 a reduced c-type cytochrome + dioxygen in the intracellular. MNXR61914_i (EC 1.9.3.1), no gene assigned.
- 2 H2O + 2 ferricytochrome c ⇌ 2 a reduced c-type cytochrome + hydrogen peroxide in the intracellular. MNXR61915_i (EC 1.11.1.5), encoded by MetaCyc_GCMY_2048_MONOMER.
- H2O + dioxygen + pseudooxynicotine ⇌ 4-oxo-4-(pyridin-3-yl)butanal + hydrogen peroxide + methylammonium in the intracellular. pesudooxynicotine oxidase (EC 1.4.3.24), no gene assigned. KEGG R10103.
- 2 H(+) + NADPH + 4-oxo-4-(pyridin-3-yl)butanoate ⇌ 4-oxo-4-(pyridin-3-yl)butanal + H2O + NADP(+) in the intracellular. 3-succinoylsemialdehyde-pyridine dehydrogenase (EC 1.2.1.83), no gene assigned. KEGG R10105.
- H(+) + a cis,cis-delta17,29-3-oxo-C48:2-[acp] + NADPH ⇌ a cis,cis-delta17,29-3-hydroxyC48:2-[acp] + NADP(+) in the intracellular. MNXR64079_i (EC 1.1.1.100), encoded by MetaCyc_GCMY_2688_MONOMER.
- H(+) + a cis-delta9-3-oxo-C28:1-[acp] + NADPH ⇌ a cis-delta9-3-hydroxyC28:1-[acp] + NADP(+) in the intracellular. MNXR64035_i (EC 1.1.1.100), encoded by MetaCyc_GCMY_2688_MONOMER.
- H(+) + a cis-delta11-3-oxo-C30:1-[acp] + NADPH ⇌ a cis-delta11-3-hydroxyC30:1-[acp] + NADP(+) in the intracellular. MNXR64021_i (EC 1.1.1.100), encoded by MetaCyc_GCMY_2688_MONOMER.
- H(+) + NADPH + a 3-oxo-palmitoyl-[acp] ⇌ an (R)-3-hydroxypalmitoyl-[acp] + NADP(+) in the intracellular. MNXR23882_i (EC 1.1.1.100), encoded by MetaCyc_GCMY_2688_MONOMER.
- H2O + a trans hexadecenoyl-[acp] ⇌ an (R)-3-hydroxypalmitoyl-[acp] in the intracellular. MNXR20008_i (EC 4.2.1.59), no gene assigned.
- H(+) + a cis-delta21-3-oxo-C40:1-[acp] + NADPH ⇌ a cis-delta21-3-hydroxyC40:1-[acp] + NADP(+) in the intracellular. MNXR64043_i (EC 1.1.1.100), encoded by MetaCyc_GCMY_2688_MONOMER.
- H(+) + a cis-delta19-3-oxo-C38:1-[acp] + NADPH ⇌ a cis-delta19-3-hydroxyC38:1-[acp] + NADP(+) in the intracellular. MNXR64012_i (EC 1.1.1.100), encoded by MetaCyc_GCMY_2688_MONOMER.
- H(+) + a cis,cis-delta13,25-3-oxo-C44:2-[acp] + NADPH ⇌ a cis,cis-delta13,25-3-hydroxyC44:2-[acp] + NADP(+) in the intracellular. MNXR64031_i (EC 1.1.1.100), encoded by MetaCyc_GCMY_2688_MONOMER.
- H(+) + a 3-oxo-cis-vaccenoyl-[acp] + NADPH ⇌ a (R)-3-hydroxy-cis-vaccenoyl-[acp] + NADP(+) in the intracellular. MNXR23892_i (EC 1.1.1.100), encoded by MetaCyc_GCMY_2688_MONOMER.
- a (R)-3-hydroxy-cis-vaccenoyl-[acp] ⇌ a cis-vaccen-2-enoyl-[acp] + H2O in the intracellular. MNXR23893_i (EC 4.2.1.59), no gene assigned.
- H(+) + a 3-oxo-cis-Δ7-tetradecenoyl-[acp] + NADPH ⇌ a 3R-hydroxy cis Δ7-tetradecenoyl-[acp] + NADP(+) in the intracellular. MNXR20965_i (EC 1.1.1.100), encoded by MetaCyc_GCMY_2688_MONOMER.
- a 3R-hydroxy cis Δ7-tetradecenoyl-[acp] ⇌ a trans-Δ3-cis-Δ7-tetradecenoyl-[acp] + H2O in the intracellular. MNXR20966_i (EC 4.2.1.59), no gene assigned.
- H(+) + a cis,cis-delta19,31-3-oxo-C50:2-[acp] + NADPH ⇌ a cis,cis-delta19,31-3-hydroxyC50:2-[acp] + NADP(+) in the intracellular. MNXR64091_i (EC 1.1.1.100), encoded by MetaCyc_GCMY_2688_MONOMER.
- H(+) + a cis,cis-delta11,29-3-oxo-C48:2-[acp] + NADPH ⇌ a cis,cis-delta11,29-3-hydroxy C48:2-[acp] + NADP(+) in the intracellular. MNXR64085_i (EC 1.1.1.100), encoded by MetaCyc_GCMY_2688_MONOMER.
- H(+) + a cis,cis-delta21,39-3-oxo-C58:2-[acp] + NADPH ⇌ a cis,cis-delta21,39-3-hydroxyC58:2-[acp] + NADP(+) in the intracellular. MNXR64074_i (EC 1.1.1.100), encoded by MetaCyc_GCMY_2688_MONOMER.
- H(+) + a cis,cis-delta7,19-3-oxo-C38:2-[acp] + NADPH ⇌ a cis,cis-delta7,19-3-hydroxyC38:2-[acp] + NADP(+) in the intracellular. MNXR64040_i (EC 1.1.1.100), encoded by MetaCyc_GCMY_2688_MONOMER.
- H(+) + a 3-oxo-pimelyl-[acp] methyl ester + NADPH ⇌ a 3R-hydroxypimelyl-[acp] methyl ester + NADP(+) in the intracellular. MNXR21510_i (EC 1.1.1.100), encoded by MetaCyc_GCMY_2688_MONOMER.
- a 3R-hydroxypimelyl-[acp] methyl ester ⇌ an enoylpimelyl-[acp] methyl ester + H2O in the intracellular. MNXR21511_i (EC 4.2.1.59), no gene assigned.
- H(+) + NADPH + a 3-oxoacyl-[acp] ⇌ NADP(+) + a (3R)-3-hydroxyacyl-[acyl-carrier protein] in the intracellular. MNXR19616_i (EC 1.1.1.100), encoded by MetaCyc_GCMY_2688_MONOMER.
- H2O + a trans-2-enoyl-[acyl-carrier protein] ⇌ a (3R)-3-hydroxyacyl-[acyl-carrier protein] in the intracellular. MNXR19611_i (EC 4.2.1.59), encoded by MetaCyc_GCMY_840_MONOMER.
- H(+) + a cis,cis-delta5,23-3-oxo-C42:2-[acp] + NADPH ⇌ a cis,cis-delta5,23-3-hydroxyC42:2-[acp] + NADP(+) in the intracellular. MNXR64024_i (EC 1.1.1.100), encoded by MetaCyc_GCMY_2688_MONOMER.
- H(+) + a cis,cis-delta15,33-3-oxo-C52:2-[acp] + NADPH ⇌ a cis,cis-delta15,33-3-hydroxy C52:2-[acp] + NADP(+) in the intracellular. MNXR64017_i (EC 1.1.1.100), encoded by MetaCyc_GCMY_2688_MONOMER.
- H(+) + a cis-delta5-3-oxo-C24:1-[acp] + NADPH ⇌ a cis-delta5-3-hydroxyC24:1-[acp] + NADP(+) in the intracellular. MNXR64080_i (EC 1.1.1.100), no gene assigned.